One subsystem of EX_glcr_e10.0-EX_leu__L_e10.0Context_Model (extrevaro/e-merlin), a genome-scale metabolic model of Escherichia coli str. K-12 substr. MG1655: 270 reactions and 7 genes (part 2 of 2).
The model file names no subsystems; reactions are grouped by the subsystem or pathway that their identifiers have in BiGG, VMH, KEGG or MetaCyc, so a group may be only a fragment of its pathway.

reaction | equation | compartment | EC | gene rule | PMID
Glycerol-2-phosphate transport via diffusion (extracellular to periplasm) | Glycerol 2-phosphate [extracellular space] ⇌ Glycerol 2-phosphate [periplasm] | several | - | phoE or ompF or ompN or ompC | -
Glycerol-3-phosphate transport via diffusion (extracellular to periplasm) | Glycerol 3-phosphate [extracellular space] ⇌ Glycerol 3-phosphate [periplasm] | several | - | phoE or ompF or ompN or ompC | -
D-glycerate transport via diffusion (extracellular to periplasm) | (R)-Glycerate [extracellular space] ⇌ (R)-Glycerate [periplasm] | several | - | phoE or ompF or ompN or ompC | -
GTP transport via diffusion (extracellular to periplasm) | GTP C10H12N5O14P3 [extracellular space] ⇌ GTP C10H12N5O14P3 [periplasm] | several | - | phoE or ompF or ompN or ompC | -
Hydrogen peroxide transport via diffusion (external) | Hydrogen peroxide [extracellular space] ⇌ Hydrogen peroxide [periplasm] | several | - | phoE or ompF or ompN or ompC | -
H2O transport via diffusion (extracellular to periplasm) | H2O [extracellular space] ⇌ H2O [periplasm] | several | - | phoE or ompF or ompA or ompG or ompN or ompC or ompL (can also be spontaneous) | -
Glycolate transport via diffusion (extracellular to periplasm) | Glycolate C2H3O3 [extracellular space] ⇌ Glycolate C2H3O3 [periplasm] | several | - | phoE or ompF or ompN or ompC | -
Glycerol transport via diffusion (extracellular to periplasm) | Glycerol [extracellular space] ⇌ Glycerol [periplasm] | several | - | phoE or ompF or ompN or ompC | -
H2s transport via diffusion (extracellular to periplasm) | Hydrogen sulfide [extracellular space] ⇌ Hydrogen sulfide [periplasm] | several | - | phoE or ompF or ompN or ompC | -
Hydrogen transport via diffusion (extracellular to periplasm) | Hydrogen [extracellular space] ⇌ Hydrogen [periplasm] | several | - | phoE or ompF or ompN or ompC | -
3-hydroxycinnamic acid transport via diffusion (extracellular to periplasm) | 3-hydroxycinnamic acid [extracellular space] ⇌ 3-hydroxycinnamic acid [periplasm] | several | - | phoE or ompF or ompN or ompC | -
Glycine transport via diffusion (extracellular to periplasm) | Glycine [extracellular space] ⇌ Glycine [periplasm] | several | - | phoE or ompF or ompN or ompC | -
GMP transport via diffusion (extracellular to periplasm) | GMP C10H12N5O8P [extracellular space] ⇌ GMP C10H12N5O8P [periplasm] | several | - | phoE or ompF or ompN or ompC | -
Mercury (Hg+2) transport via diffusion (extracellular to periplasm) | Mercury charged 2 Hg [extracellular space] ⇌ Mercury charged 2 Hg [periplasm] | several | - | phoE or ompF or ompN or ompC | -
L-histidine transport via diffusion (extracellular to periplasm) | L-Histidine [extracellular space] ⇌ L-Histidine [periplasm] | several | - | phoE or ompF or ompN or ompC | -
L-homoserine transport via diffusion (extracellular to periplasm) | L-Homoserine [extracellular space] ⇌ L-Homoserine [periplasm] | several | - | phoE or ompF or ompN or ompC | -
Guanosine transport via diffusion (extracellular to periplasm) | Guanosine [extracellular space] ⇌ Guanosine [periplasm] | several | - | phoE or ompF or ompN or ompC | -
Glutathione (ox) transport via diffusion (extracellular to periplasm) | Oxidized glutathione [extracellular space] ⇌ Oxidized glutathione [periplasm] | several | - | phoE or ompF or ompN or ompC | -
3-(3-hydroxyphenyl)propionate transport via diffusion (extracellular to periplasm) | 3-(3-hydroxy-phenyl)propionate [extracellular space] ⇌ 3-(3-hydroxy-phenyl)propionate [periplasm] | several | - | phoE or ompF or ompN or ompC | -
Glutathione transport via diffusion (extracellular to periplasm) | Reduced glutathione [extracellular space] ⇌ Reduced glutathione [periplasm] | several | - | phoE or ompF or ompN or ompC | -
Hexanoate transport via diffusion (extracellular to periplasm) | Hexanoate (n-C6:0) [extracellular space] ⇌ Hexanoate (n-C6:0) [periplasm] | several | - | phoE or ompF or ompN or ompC | -
Isethionate transport via diffusion (extracellular to periplasm) | Isethionic acid [extracellular space] ⇌ Isethionic acid [periplasm] | several | - | phoE or ompF or ompN or ompC | -
Hypoxanthine transport via diffusion (extracellular to periplasm) | Hypoxanthine [extracellular space] ⇌ Hypoxanthine [periplasm] | several | - | phoE or ompF or ompN or ompC | -
Proton transport via diffusion (extracellular to periplasm) | H+ [extracellular space] ⇌ H+ [periplasm] | several | - | phoE or ompF or ompN or ompC | -
Potassium transport via diffusion (extracellular to periplasm) | Potassium [extracellular space] ⇌ Potassium [periplasm] | several | - | phoE or ompF or ompN or ompC | -
L-lactate transport via diffusion (extracellular to periplasm) | L-Lactate [extracellular space] ⇌ L-Lactate [periplasm] | several | - | phoE or ompF or ompN or ompC | -
L-alanyl-D-glutamate transport via diffusion (extracellular to periplasm) | L-alanine-D-glutamate [extracellular space] ⇌ L-alanine-D-glutamate [periplasm] | several | - | phoE or ompF or ompN or ompC | -
L-idonate transport via diffusion (extracellular to periplasm) | L-Idonate [extracellular space] ⇌ L-Idonate [periplasm] | several | - | phoE or ompF or ompN or ompC | -
Lipoate transport via diffusion (extracellular to periplasm) | Lipoate [extracellular space] ⇌ Lipoate [periplasm] | several | - | phoE or ompF or ompN or ompC | -
L-alanyl-L-glutamate transport via diffusion (extracellular to periplasm) | L-alanine-L-glutamate [extracellular space] ⇌ L-alanine-L-glutamate [periplasm] | several | - | phoE or ompF or ompN or ompC | -
L-isoleucine transport via diffusion (extracellular to periplasm) | L-Isoleucine [extracellular space] ⇌ L-Isoleucine [periplasm] | several | - | phoE or ompF or ompN or ompC | -
IMP transport via diffusion (extracellular to periplasm) | IMP C10H11N4O8P [extracellular space] ⇌ IMP C10H11N4O8P [periplasm] | several | - | phoE or ompF or ompN or ompC | -
Indole transport via diffusion (extracellular to periplasm) | Indole [extracellular space] ⇌ Indole [periplasm] | several | - | phoE or ompF or ompN or ompC | -
Inositol transport via diffusion (extracellular to periplasm) | Myo-Inositol [extracellular space] ⇌ Myo-Inositol [periplasm] | several | - | phoE or ompF or ompN or ompC | -
Lactose transport via diffusion (extracellular to periplasm) | Lactose C12H22O11 [extracellular space] ⇌ Lactose C12H22O11 [periplasm] | several | - | phoE or ompF or ompN or ompC | -
L-leucine transport via diffusion (extracellular to periplasm) | L-Leucine [extracellular space] ⇌ L-Leucine [periplasm] | several | - | phoE or ompF or ompN or ompC | -
L-lysine transport via diffusion (extracellular to periplasm) | L-Lysine [extracellular space] ⇌ L-Lysine [periplasm] | several | - | phoE or ompF or ompN or ompC | -
L-Lyxose transport via diffusion (extracellular to periplasm) | L-Lyxose [extracellular space] ⇌ L-Lyxose [periplasm] | several | - | phoE or ompF or ompN or ompC | -
D-Malate transport via diffusion (extracellular to periplasm) | D-Malate [extracellular space] ⇌ D-Malate [periplasm] | several | - | phoE or ompF or ompN or ompC | -
Melibiose transport via diffusion (extracellular to periplasm) | Melibiose C12H22O11 [extracellular space] ⇌ Melibiose C12H22O11 [periplasm] | several | - | phoE or ompF or ompN or ompC | -
Methanol transport via diffusion (extracellular to periplasm) | Methanol [extracellular space] ⇌ Methanol [periplasm] | several | - | phoE or ompF or ompN or ompC | -
D-methionine transport via diffusion (extracellular to periplasm) | D-Methionine [extracellular space] ⇌ D-Methionine [periplasm] | several | - | phoE or ompF or ompN or ompC | -
L-methionine S-oxide diffusion (extracellular) | L-Methionine Sulfoxide [extracellular space] ⇌ L-Methionine Sulfoxide [periplasm] | several | - | phoE or ompF or ompN or ompC | -
Malate transport via diffusion (extracellular to periplasm) | L-Malate [extracellular space] ⇌ L-Malate [periplasm] | several | - | phoE or ompF or ompN or ompC | -
L-methionine R-oxide diffusion (extracellular) | L-methionine-R-sulfoxide [extracellular space] ⇌ L-methionine-R-sulfoxide [periplasm] | several | - | phoE or ompF or ompN or ompC | -
Mannose 6-phosphate transport via diffusion (extracellular to periplasm) | D-Mannose 6-phosphate [extracellular space] ⇌ D-Mannose 6-phosphate [periplasm] | several | - | phoE or ompF or ompN or ompC | -
2-O-alpha-mannosyl-D-glycerate transport via diffusion (extracellular to periplasm) | 2(alpha-D-Mannosyl)-D-glycerate [extracellular space] ⇌ 2(alpha-D-Mannosyl)-D-glycerate [periplasm] | several | - | phoE or ompF or ompN or ompC | -
L-methionine transport via diffusion (extracellular to periplasm) | L-Methionine [extracellular space] ⇌ L-Methionine [periplasm] | several | - | phoE or ompF or ompN or ompC | -
D-mannose transport via diffusion (extracellular to periplasm) | D-Mannose [extracellular space] ⇌ D-Mannose [periplasm] | several | - | phoE or ompF or ompN or ompC | -
Magnesium (Mg+2) transport via diffusion (extracellular to periplasm) | Magnesium [extracellular space] ⇌ Magnesium [periplasm] | several | - | phoE or ompF or ompN or ompC | -
Minocycline transport via diffusion (extracellular to periplasm) | Minocycline [extracellular space] ⇌ Minocycline [periplasm] | several | - | phoE or ompF or ompN or ompC | -
S-methyl-L-methionine transport via diffusion (extracellular to periplasm) | S-Methyl-L-methionine [extracellular space] ⇌ S-Methyl-L-methionine [periplasm] | several | - | phoE or ompF or ompN or ompC | -
Molybdate transport via diffusion (extracellular to periplasm) | Molybdate [extracellular space] ⇌ Molybdate [periplasm] | several | - | phoE or ompF or ompN or ompC | -
Mannitol transport via diffusion (extracellular to periplasm) | D-Mannitol [extracellular space] ⇌ D-Mannitol [periplasm] | several | - | phoE or ompF or ompN or ompC | -
Manganese (Mn+2) transport via diffusion (extracellular to periplasm) | Manganese [extracellular space] ⇌ Manganese [periplasm] | several | - | phoE or ompF or ompN or ompC | -
Ammonia transport via diffusion (extracellular to periplasm) | Ammonium [extracellular space] ⇌ Ammonium [periplasm] | several | - | phoE or ompF or ompN or ompC | -
Methanesulfonate transport via diffusion (extracellular to periplasm) | Methanesulfonate [extracellular space] ⇌ Methanesulfonate [periplasm] | several | - | phoE or ompF or ompN or ompC | -
Nitrious oxide transport via diffusion (extracellular to periplasm) | Nitrous oxide [extracellular space] ⇌ Nitrous oxide [periplasm] | several | - | phoE or ompF or ompN or ompC | -
Nickel transport via diffusion (extracellular to periplasm) | Nickel [extracellular space] ⇌ Nickel [periplasm] | several | - | phoE or ompF or ompN or ompC | -
Nicotinic acid transport via diffusion (extracellular to periplasm) | Nicotinate [extracellular space] ⇌ Nicotinate [periplasm] | several | - | phoE or ompF or ompN or ompC | -
NMN transport via diffusion (extracellular to periplasm) | NMN C11H14N2O8P [extracellular space] ⇌ NMN C11H14N2O8P [periplasm] | several | - | phoE or ompF or ompN or ompC | -
Nitrite transport via diffusion (extracellular to periplasm) | Nitrite [extracellular space] ⇌ Nitrite [periplasm] | several | - | phoE or ompF or ompN or ompC | -
Nitrate transport via diffusion (extracellular to periplasm) | Nitrate [extracellular space] ⇌ Nitrate [periplasm] | several | - | phoE or ompF or ompN or ompC | -
Sodium transport via diffusion (extracellular to periplasm) | Sodium [extracellular space] ⇌ Sodium [periplasm] | several | - | phoE or ompF or ompN or ompC | -
Nitric oxide transport via diffusion (extracellular to periplasm) | Nitric oxide [extracellular space] ⇌ Nitric oxide [periplasm] | several | - | phoE or ompF or ompN or ompC | -
Ornithine transport via diffusion (extracellular to periplasm) | Ornithine [extracellular space] ⇌ Ornithine [periplasm] | several | - | phoE or ompF or ompN or ompC | -
Orotate transport via diffusion (extracellular to periplasm) | Orotate C5H3N2O4 [extracellular space] ⇌ Orotate C5H3N2O4 [periplasm] | several | - | phoE or ompF or ompN or ompC | -
Phenethylacetaldehyde transport via diffusion (extracellular to periplasm) | Phenylacetaldehyde [extracellular space] ⇌ Phenylacetaldehyde [periplasm] | several | - | phoE or ompF or ompN or ompC | -
Superoxide anion transport via diffusion (extracellular to periplasm) | Superoxide anion [extracellular space] ⇌ Superoxide anion [periplasm] | several | - | phoE or ompF or ompN or ompC | -
Oxygen transport via diffusion (extracellular to periplasm) | O2 [extracellular space] ⇌ O2 [periplasm] | several | - | phoE or ompF or ompN or ompC | -
Octanoate transport via diffusion (extracellular to periplasm) | Octanoate (n-C8:0) [extracellular space] ⇌ Octanoate (n-C8:0) [periplasm] | several | - | phoE or ompF or ompN or ompC | -
Phenethylamine transport via diffusion (extracellular to periplasm) | Phenethylamine [extracellular space] ⇌ Phenethylamine [periplasm] | several | - | phoE or ompF or ompN or ompC | -
L-phenylalanine transport via diffusion (extracellular to periplasm) | L-Phenylalanine [extracellular space] ⇌ L-Phenylalanine [periplasm] | several | - | phoE or ompF or ompN or ompC | -
Phosphate transport via diffusion (extracellular to periplasm) | Phosphate [extracellular space] ⇌ Phosphate [periplasm] | several | - | phoE or ompF or ompN or ompC | -
Pantothenate transport via diffusion (extracellular to periplasm) | (R)-Pantothenate [extracellular space] ⇌ (R)-Pantothenate [periplasm] | several | - | phoE or ompF or ompN or ompC | -
Propanal transport via diffusion (extracellular to periplasm) | Propanal [extracellular space] ⇌ Propanal [periplasm] | several | - | phoE or ompF or ompN or ompC | -
Propionate transport via diffusion | Propionate (n-C3:0) [extracellular space] ⇌ Propionate (n-C3:0) [periplasm] | several | - | phoE or ompF or ompN or ompC | -
Pyridoxal transport via diffusion (extracellular) | Pyridoxal [extracellular space] ⇌ Pyridoxal [periplasm] | several | - | phoE or ompF or ompN or ompC | -
3-phenylpropionate transport via diffusion (extracellular to periplasm) | Phenylpropanoate [extracellular space] ⇌ Phenylpropanoate [periplasm] | several | - | phoE or ompF or ompN or ompC | -
Phosphonate transport via diffusion (extracellular to periplasm) | Phosphonate [extracellular space] ⇌ Phosphonate [periplasm] | several | - | phoE or ompF or ompN or ompC | -
L-Prolinylglycine transport via diffusion (extracellular to periplasm) | L-Prolinylglycine [extracellular space] ⇌ L-Prolinylglycine [periplasm] | several | - | phoE or ompF or ompN or ompC | -
L-proline transport via diffusion (extracellular to periplasm) | L-Proline [extracellular space] ⇌ L-Proline [periplasm] | several | - | phoE or ompF or ompN or ompC | -
Psicoselysine transporter via diffusion (extracellular) | Psicoselysine [extracellular space] ⇌ Psicoselysine [periplasm] | several | - | phoE or ompF or ompN or ompC | -
D-sorbitol transport via diffusion (extracellular to periplasm) | D-Sorbitol [extracellular space] ⇌ D-Sorbitol [periplasm] | several | - | phoE or ompF or ompN or ompC | -
Phospho-L-serine transport via diffusion (extracellular to periplasm) | O-Phospho-L-serine [extracellular space] ⇌ O-Phospho-L-serine [periplasm] | several | - | phoE or ompF or ompN or ompC | -
Selenate transport via diffusion (extracellular to periplasm) | Selenate [extracellular space] ⇌ Selenate [periplasm] | several | - | phoE or ompF or ompN or ompC | -
Pyruvate transport via diffusion (extracellular to periplasm) | Pyruvate [extracellular space] ⇌ Pyruvate [periplasm] | several | - | phoE or ompF or ompN or ompC | -
L-serine transport via diffusion (extracellular to periplasm) | L-Serine [extracellular space] ⇌ L-Serine [periplasm] | several | - | phoE or ompF or ompN or ompC | -
Putrescine transport via diffusion (extracellular to periplasm) | Putrescine [extracellular space] ⇌ Putrescine [periplasm] | several | - | phoE or ompF or ompN or ompC | -
Quinate transport via diffusion (extracellular to periplasm) | Quinate [extracellular space] ⇌ Quinate [periplasm] | several | - | phoE or ompF or ompN or ompC | -
Shikimate transport via diffusion (extracellular to periplasm) | Shikimate [extracellular space] ⇌ Shikimate [periplasm] | several | - | phoE or ompF or ompN or ompC | -
Selenite transport via diffusion (extracellular to periplasm) | Selenite [extracellular space] ⇌ Selenite [periplasm] | several | - | phoE or ompF or ompN or ompC | -
SO2 transport via diffusion (extracellular to periplasm) | Sulfur dioxide [extracellular space] ⇌ Sulfur dioxide [periplasm] | several | - | phoE or ompF or ompN or ompC | -
Sulfite transport via diffusion (extracellular to periplasm) | Sulfite [extracellular space] ⇌ Sulfite [periplasm] | several | - | phoE or ompF or ompN or ompC | -
Sulfate transport via diffusion (extracellular to periplasm) | Sulfate [extracellular space] ⇌ Sulfate [periplasm] | several | - | phoE or ompF or ompN or ompC | -
Pyridoxamine transport via diffusion (extracellular) | Pyridoxamine [extracellular space] ⇌ Pyridoxamine [periplasm] | several | - | phoE or ompF or ompN or ompC | -
Pyridoxine transport via diffusion (extracellular) | Pyridoxine [extracellular space] ⇌ Pyridoxine [periplasm] | several | - | phoE or ompF or ompN or ompC | -
Spermidine transport via diffusion (extracellular to periplasm) | Spermidine [extracellular space] ⇌ Spermidine [periplasm] | several | - | phoE or ompF or ompN or ompC | -
Thiamine transport via diffusion (extracellular to periplasm) | Thiamin [extracellular space] ⇌ Thiamin [periplasm] | several | - | phoE or ompF or ompN or ompC | -
Phospho-L-threonine transport via diffusion (extracellular to periplasm) | L-Threonine O-3-phosphate [extracellular space] ⇌ L-Threonine O-3-phosphate [periplasm] | several | - | phoE or ompF or ompN or ompC | -
Succinate transport via diffusion (extracellular to periplasm) | Succinate [extracellular space] ⇌ Succinate [periplasm] | several | - | phoE or ompF or ompN or ompC | -
L-threonine transport via diffusion (extracellular to periplasm) | L-Threonine [extracellular space] ⇌ L-Threonine [periplasm] | several | - | phoE or ompF or ompN or ompC | -
Sucrose transport transport via diffusion (extracellular to periplasm) | Sucrose C12H22O11 [extracellular space] ⇌ Sucrose C12H22O11 [periplasm] | several | - | phoE or ompF or ompN or ompC | -
Thymine transport via diffusion (extracellular to periplasm) | Thymine C5H6N2O2 [extracellular space] ⇌ Thymine C5H6N2O2 [periplasm] | several | - | phoE or ompF or ompN or ompC | -
Ribose 5-phosphate transport via diffusion (extracellular to periplasm) | Alpha-D-Ribose 5-phosphate [extracellular space] ⇌ Alpha-D-Ribose 5-phosphate [periplasm] | several | - | phoE or ompF or ompN or ompC | -
Trimethylamine N-oxide transport via diffusion (extracellular to periplasm) | Trimethylamine N-oxide [extracellular space] ⇌ Trimethylamine N-oxide [periplasm] | several | - | phoE or ompF or ompN or ompC | -
Sulfoaceate transport via diffusion (extracellular to periplasm) | Sulfoacetate [extracellular space] ⇌ Sulfoacetate [periplasm] | several | - | phoE or ompF or ompN or ompC | -
D-tartrate transport via diffusion (extracellular to periplasm) | D-tartrate [extracellular space] ⇌ D-tartrate [periplasm] | several | - | phoE or ompF or ompN or ompC | -
Trimethylamine transport via diffusion (extracellular to periplasm) | Trimethylamine [extracellular space] ⇌ Trimethylamine [periplasm] | several | - | phoE or ompF or ompN or ompC | -
Tartrate transport via diffusion (extracellular to periplasm) | L-tartrate [extracellular space] ⇌ L-tartrate [periplasm] | several | - | phoE or ompF or ompN or ompC | -
Taurine transport via diffusion (extracellular to periplasm) | Taurine C2H7NO3S [extracellular space] ⇌ Taurine C2H7NO3S [periplasm] | several | - | phoE or ompF or ompN or ompC | -
Thiocyanate transport via diffusion (extracellular to periplasm) | Thiocyanate [extracellular space] ⇌ Thiocyanate [periplasm] | several | - | phoE or ompF or ompN or ompC | -
Trehalose transport via diffusion (extracellular to periplasm) | Trehalose [extracellular space] ⇌ Trehalose [periplasm] | several | - | phoE or ompF or ompN or ompC | -
Thymidine transport via diffusion (extracellular to periplasm) | Thymidine C10H14N2O5 [extracellular space] ⇌ Thymidine C10H14N2O5 [periplasm] | several | - | phoE or ompF or ompN or ompC | -
L-tryptophan transport via diffusion (extracellular to periplasm) | L-Tryptophan [extracellular space] ⇌ L-Tryptophan [periplasm] | several | - | phoE or ompF or ompN or ompC | -
Thiosulfate transport via diffusion (extracellular to periplasm) | Thiosulfate [extracellular space] ⇌ Thiosulfate [periplasm] | several | - | phoE or ompF or ompN or ompC | -
Tetracycline transport via diffusion (extracellular to periplasm) | Tetracycline [extracellular space] ⇌ Tetracycline [periplasm] | several | - | phoE or ompF or ompN or ompC | -
Tyramine transport via diffusion (extracellular to periplasm) | Tyramine [extracellular space] ⇌ Tyramine [periplasm] | several | - | phoE or ompF or ompN or ompC | -
Phopho-L-tyrosine transport via diffusion (extracellular to periplasm) | Phosphotyrosine [extracellular space] ⇌ Phosphotyrosine [periplasm] | several | - | phoE or ompF or ompN or ompC | -
L-tyrosine transport via diffusion (extracellular to periplasm) | L-Tyrosine [extracellular space] ⇌ L-Tyrosine [periplasm] | several | - | phoE or ompF or ompN or ompC | -
Tungstate transport via diffusion (extracellular to periplasm) | Tungstate [extracellular space] ⇌ Tungstate [periplasm] | several | - | phoE or ompF or ompN or ompC | -
UDP-N-acetyl-D-glucosamine transport via diffusion (extracellular to periplasm) | UDP-N-acetyl-D-glucosamine [extracellular space] ⇌ UDP-N-acetyl-D-glucosamine [periplasm] | several | - | phoE or ompF or ompN or ompC | -
L-valine transport via diffusion (extracellular to periplasm) | L-Valine [extracellular space] ⇌ L-Valine [periplasm] | several | - | phoE or ompF or ompN or ompC | -
UDP-N-acetyl-D-galactosamine transport via diffusion (extracellular to periplasm) | UDP-N-acetyl-D-galactosamine [extracellular space] ⇌ UDP-N-acetyl-D-galactosamine [periplasm] | several | - | phoE or ompF or ompN or ompC | -
UDPgalactose transport via diffusion (extracellular to periplasm) | UDPgalactose [extracellular space] ⇌ UDPgalactose [periplasm] | several | - | phoE or ompF or ompN or ompC | -
Xanthine transport via diffusion (extracellular to periplasm) | Xanthine [extracellular space] ⇌ Xanthine [periplasm] | several | - | phoE or ompF or ompN or ompC | -
XMP transport via diffusion (extracellular to periplasm) | Xanthosine 5'-phosphate [extracellular space] ⇌ Xanthosine 5'-phosphate [periplasm] | several | - | phoE or ompF or ompN or ompC | -
Xanthosine transport via diffusion (extracellular to periplasm) | Xanthosine [extracellular space] ⇌ Xanthosine [periplasm] | several | - | phoE or ompF or ompN or ompC | -
Ribose transport via diffusion (extracellular to periplasm) | D-Ribose [extracellular space] ⇌ D-Ribose [periplasm] | several | - | phoE or ompF or ompN or ompC | -
UDP-D-glucuronate transport via diffusion (extracellular to periplasm) | UDP-D-glucuronate [extracellular space] ⇌ UDP-D-glucuronate [periplasm] | several | - | phoE or ompF or ompN or ompC | -
L-xylulose transport via diffusion (extracellular to periplasm) | L-Xylulose [extracellular space] ⇌ L-Xylulose [periplasm] | several | - | phoE or ompF or ompN or ompC | -
UDPglucose transport via diffusion (extracellular to periplasm) | UDPglucose [extracellular space] ⇌ UDPglucose [periplasm] | several | - | phoE or ompF or ompN or ompC | -
D-xylose transport via diffusion (extracellular to periplasm) | D-Xylose [extracellular space] ⇌ D-Xylose [periplasm] | several | - | phoE or ompF or ompN or ompC | -
Zinc (Zn+2) transport via diffusion (extracellular to periplasm) | Zinc [extracellular space] ⇌ Zinc [periplasm] | several | - | phoE or ompF or ompN or ompC | -
L-rhamnose transport via diffusion (extracellular to periplasm) | L-Rhamnose [extracellular space] ⇌ L-Rhamnose [periplasm] | several | - | phoE or ompF or ompN or ompC | -
UMP transport via diffusion (extracellular to periplasm) | UMP C9H11N2O9P [extracellular space] ⇌ UMP C9H11N2O9P [periplasm] | several | - | phoE or ompF or ompN or ompC | -
Uracil transport via diffusion (extracellular to periplasm) | Uracil [extracellular space] ⇌ Uracil [periplasm] | several | - | phoE or ompF or ompN or ompC | -
Urea transport via diffusion (extracellular to periplasm) | Urea CH4N2O [extracellular space] ⇌ Urea CH4N2O [periplasm] | several | - | phoE or ompF or ompN or ompC | -

Subsystem: Transport, Outer Membrane Porin